A KEGG organism pathway
Organism: Wolbachia endosymbiont of Chrysomya megacephala (Prokaryotes > Bacteria > Alphaproteobacteria > Wolbachia)
Derived from the reference map by orthology, which does not show that the pathway is active here.

[Reaction sequence 1 (genes listed for only part of it)]
Step 1: Acetyl-CoA => Pyruvate. Reaction R01196 or R10866. No gene is listed for this step.
Step 2: Pyruvate => Phosphoenolpyruvate. ATP + Pyruvate + Orthophosphate <=> AMP + Phosphoenolpyruvate + Diphosphate (R00206, EC 2.7.9.1). Catalysed by pyruvate, orthophosphate dikinase: CAI20_03500.
Step 3: Phosphoenolpyruvate => Oxaloacetate. Reaction R00345. No gene is listed for this step.
Step 4: Oxaloacetate => (S)-Malate. (S)-Malate + NAD+ <=> Oxaloacetate + NADH + H+ (R00342, EC 1.1.1.37). Catalysed by malate dehydrogenase: CAI20_02545.
Step 5: (S)-Malate <=> Fumarate. (S)-Malate <=> Fumarate + H2O (R01082, EC 4.2.1.2). Catalysed by fumarate hydratase, class II: CAI20_03995.
Step 6: Fumarate <=> Succinate. Quinone + Succinate <=> Hydroquinone + Fumarate (R02164, EC 1.3.5.1). Catalysed by succinate dehydrogenase flavoprotein subunit: CAI20_00790; succinate dehydrogenase iron-sulfur subunit: CAI20_00270; succinate dehydrogenase cytochrome b subunit: CAI20_02805; succinate dehydrogenase membrane anchor subunit: CAI20_02810.
Step 7: Succinate => Succinyl-CoA. ATP + Succinate + CoA <=> ADP + Orthophosphate + Succinyl-CoA (R00405, EC 6.2.1.5). Catalysed by succinyl-CoA synthetase alpha subunit: CAI20_02025; succinyl-CoA synthetase beta subunit: CAI20_02020.
Step 8: Succinyl-CoA => 2-Oxoglutarate. Reaction R01197. No gene is listed for this step.
Step 9: 2-Oxoglutarate => Isocitrate. Isocitrate + NADP+ <=> 2-Oxoglutarate + CO2 + NADPH + H+ (R00267, EC 1.1.1.42). Catalysed by isocitrate dehydrogenase: CAI20_00100.
Step 10: Isocitrate => cis-Aconitate. Isocitrate <=> cis-Aconitate + H2O (R01900, EC 4.2.1.3). Catalysed by aconitate hydratase A / 2-methylisocitrate dehydratase: CAI20_02915.
Step 11: cis-Aconitate => Citrate. Citrate <=> cis-Aconitate + H2O (R01325, EC 4.2.1.3). Catalysed by aconitate hydratase A / 2-methylisocitrate dehydratase: CAI20_02915.
Step 12: Citrate => (3S)-Citryl-CoA. Reaction R01322. No gene is listed for this step.
Step 13: (3S)-Citryl-CoA => Oxaloacetate + Acetyl-CoA. Reaction R00354. No gene is listed for this step.

[Further reactions]
  10-Formyltetrahydrofolate => 5,10-Methenyltetrahydrofolate. 5,10-Methenyltetrahydrofolate + H2O <=> 10-Formyltetrahydrofolate + H+ (R01655, EC 3.5.4.9). Catalysed by methylenetetrahydrofolate dehydrogenase (NADP+) / methenyltetrahydrofolate cyclohydrolase: CAI20_01110.
  5,10-Methenyltetrahydrofolate => 5,10-Methylenetetrahydrofolate. 5,10-Methylenetetrahydrofolate + NADP+ <=> 5,10-Methenyltetrahydrofolate + NADPH (R01220, EC 1.5.1.5). Catalysed by methylenetetrahydrofolate dehydrogenase (NADP+) / methenyltetrahydrofolate cyclohydrolase: CAI20_01110.

Name of this pathway: Carbon fixation pathways in prokaryotes - Wolbachia endosymbiont of Chrysomya megacephala
KEGG pathway wem00720
Class: Metabolism > Energy metabolism
